Folate Metabolism in Pseudomonas putida KT2440
Subsystem of m9-EX_glc_e7.44-EX_h2o2_e0.5-oxidative_stress_7minContext_Model (extrevaro/e-merlin), a genome-scale metabolic model of Pseudomonas putida KT2440. It holds 9 reactions and 14 genes.
The model file names no subsystems; reactions are grouped by the subsystem or pathway that their identifiers have in BiGG, VMH, KEGG or MetaCyc, so a group may be only a fragment of its pathway.

1. Dihydropteroate synthase (FOLD3), EC 2.5.1.15
   2 Amino 4 hydroxy 6 hydroxymethyl 7 8 dihydropteridine diphosphate C7H8N5O8P2 + 4-Aminobenzoate => Dihydropteroate + Diphosphate  (cytosol)
   Genes: PP_4717

2. Glycolaldehyde dehydrogenase (GCALDD), EC 1.2.1.21
   Glycolaldehyde + H2O + NAD+ => 2 H+ + Glycolate C2H3O3 + NADH  (cytosol)
   Genes: PP_0545 or PP_2680

3. Methylenetetrahydrofolate dehydrogenase (NADP) (MTHFD), EC 1.5.1.5
   5,10-Methylenetetrahydrofolate + NADP+ <=> 5,10-Methenyltetrahydrofolate + NADPH  (cytosol)
   Genes: PP_1945 or PP_2265

4. Methenyltetrahydrofolate cyclohydrolase (MTHFC), EC 1.5.1.15, 3.5.4.9
   H2O + 5,10-Methenyltetrahydrofolate <=> 10-Formyltetrahydrofolate + H+  (cytosol)
   Genes: PP_1945 or PP_2265

5. Formyltetrahydrofolate deformylase (FTHFD), EC 3.5.1.10
   10-Formyltetrahydrofolate + H2O => Formate + H+ + 5,6,7,8-Tetrahydrofolate  (cytosol)
   Genes: PP_0327 or PP_1367 or PP_1943

6. Tetrahydrofolate aminomethyltransferase (THFAT), EC 2.1.2.10
   H2O + 5,10-Methenyltetrahydrofolate => 5-Formyltetrahydrofolate + H+  (cytosol)
   Genes: PP_0322 or PP_0671

7. 5 formethyltetrahydrofolate cyclo ligase (FTHFCL), EC 6.3.3.2
   5-Formyltetrahydrofolate + ATP C10H12N5O13P3 => ADP C10H12N5O10P2 + 5,10-Methenyltetrahydrofolate + Phosphate  (cytosol)
   Genes: PP_5203

8. Aminomethyltransferase (FOMETRi), EC 2.1.2.10
   5-Formyltetrahydrofolate + H+ => H2O + 5,10-Methenyltetrahydrofolate  (cytosol)
   Genes: PP_0986 or PP_5194

9. 5,10-methylenetetrahydrofolate reductase (NADH) (MTHFR2), EC 1.5.1.20
   2 H+ + 5,10-Methylenetetrahydrofolate + NADH => 5-Methyltetrahydrofolate + NAD+  (cytosol)
   Genes: PP_4977

Genes: PP_4717, PP_5203, PP_0327, PP_1367, PP_1943, PP_0545, PP_2680, PP_1945, PP_2265, PP_4977, PP_0322, PP_0671, PP_0986, PP_5194